One subsystem of Gut microbiome atlas model msp_0046, a genome-scale metabolic model of Bacteroides uniformis (metagenomic species pangenome msp_0046): 17 reactions.
The model file names no subsystems; reactions are grouped by the subsystem or pathway that their identifiers have in BiGG, VMH, KEGG or MetaCyc, so a group may be only a fragment of its pathway.

1. 2-Dehydro-3-deoxy-D-octonate-8-phosphate, EC 2.5.1.55, 4.1.2.16
   H2O + Phosphoenolpyruvate + D-Arabinose5-phosphate => Phosphate + H+ + 3-Deoxy-D-manno-octulosonate8-phosphate  (cytosol)

2. 3-Deoxy-D-manno-octulosonate-8-phosphate 8-phosphohydrolase, EC 3.1.3.45
   H2O + 3-Deoxy-D-manno-octulosonate8-phosphate => Phosphate + H+ + KDO  (cytosol)

3. CTP:3-deoxy-D-manno-octulosonate cytidylyltransferase, EC 2.7.7.38
   CTP + KDO => PPi + CMP-KDO  (cytosol)

4. 3-deoxy-D-manno-octulosonic acid transferase, EC 2.-.-.-
   CMP-KDO + Lipid IV(A) <=> CMP + KDO-lipid IV(A)  (cytosol)

5. 3-deoxy-D-manno-octulosonic acid transferase, EC 2.-.-.-
   CMP-KDO + KDO-lipid IV(A) <=> CMP + kdo2-lipid iva  (cytosol)

6. Endotoxin Synthesis (lauroyl transferase), EC 2.3.1.-
   kdo2-lipid iva + Dodecanoyl-ACP => Lauroyl-KDO2-lipid IV(A) + ACP  (cytosol)

7. sedoheptulose 7-phosphate isomerase, EC 5.-.-.-
   Sedoheptulose7-phosphate <=> D-Glycero-D-manno-heptose7-phosphate  (cytosol)

8. D-glycero-D-manno-heptose 7-phosphate kinase, EC 2.7.-.-, 2.7.1.-
   ATP + D-Glycero-D-manno-heptose7-phosphate => ADP + D-Glycero-D-manno-heptose1-7-bisphosphate  (cytosol)

9. D-glycero-D-manno-heptose 1,7-bisphosphate phosphatase, EC 3.1.-.-
   H2O + D-Glycero-D-manno-heptose1-7-bisphosphate => Phosphate + H+ + D-Glycero-D-manno-heptose1-phosphate  (cytosol)

10. D-glycero-D-manno-hepose 1-phosphate adenyltransferase, EC 2.7.-.-, 2.7.7.-
   ATP + D-Glycero-D-manno-heptose1-phosphate <=> PPi + ADP-D-glycero-D-manno-heptose  (cytosol)

11. ADP-D-glycero-D-manno-heptose 6-epimerase, EC 5.1.3.20
   ADP-D-glycero-D-manno-heptose <=> ADP-L-glycero-D-manno-heptose  (cytosol)

12. (R)-3-Hydroxytetradecanoly-[acyl-carrier-protein]:UDP-N-acetyl-, EC 2.3.1.129
   UDP-N-acetylglucosamine + HMA => UDP-3-O-(beta-hydroxymyristoyl)-N-acetylglucosamine + ACP  (cytosol)

13. UDP-3-O-acetylglucosamine deacetylase, EC 3.5.1.-
   H2O + UDP-3-O-(beta-hydroxymyristoyl)-N-acetylglucosamine => Acetate + UDP-3-O-(beta-hydroxymyristoyl)-D-glucosamine  (cytosol)

14. UDP-3-O-(3-hydroxymyristoyl)glucosamine acyltransferase, EC 2.3.1.-
   UDP-3-O-(beta-hydroxymyristoyl)-D-glucosamine + HMA => H+ + UDP-2,3-bis(3-hydroxytetradecanoyl)glucosamine + ACP  (cytosol)

15. UDP-2,3-bis(3-hydroxytetradecanoyl)glucosamine diphosphatase, EC 3.6.1.-
   H2O + UDP-2,3-bis(3-hydroxytetradecanoyl)glucosamine => UMP + Lipid X  (cytosol)

16. UDP-2,3-bis(3-hydroxytetradecanoyl)-beta-D-glucosamine:2,3-bis-(3-, EC 2.4.1.182
   UDP-2,3-bis(3-hydroxytetradecanoyl)glucosamine + Lipid X <=> UDP + Lipid A disaccharide  (cytosol)

17. ATP:2,3,2',3'-tetrakis(3-hydroxytetradecanoyl)-D-glucosaminyl-beta-, EC 2.7.1.130
   ATP + Lipid A disaccharide => ADP + Lipid IV(A)  (cytosol)

Subsystem: Lipopolysaccharide biosynthesis